AGORA2 Helicobacter pylori Hp H 4, a genome-scale metabolic model of Helicobacter pylori Hp H 4: subsystems with one or two reactions
Reactions are grouped by the subsystem they have in other AGORA2 strains.

1. 2-Dehydro-3-deoxy-L-arabinonate hydro-lyase, EC 4.2.1.43
   2-Dehydro-3-deoxy-L-pentonate => 2,5-Dioxopentanoate + Water  (cytoplasm)
   Genes: WP_000659839.1 or DV46_RS02975
2. L-Gulono-1,4-lactone lactonohydrolase
   L-gulono-1,4-lactone + Water <=> L-gulonate + proton  (cytoplasm)
   Genes: WP_000173979.1
Subsystem: Ascorbate and aldarate metabolism

1. 4-oxalocrotonate tautomerase, EC 5.3.2.6
   2-Hydroxymuconate <=> 4-Oxalocrotonate  (cytoplasm)
   Genes: DV46_RS06570
Subsystem: Benzoate degradation

1. 2-hydroxyglutarate dehydrogenase, EC 1.1.99.2
   2-Oxoglutarate + proton + Nicotinamide adenine dinucleotide - reduced <=> 2-hydroxyglutarate + Nicotinamide adenine dinucleotide  (cytoplasm)
   Genes: DV46_RS03240 or WP_000285056.1
Subsystem: Butanoate metabolism

1. 2-Isopentenyl-diphosphate:ATP delta2-isopentenyltransferase
   ATP + Dimethylallyl diphosphate + proton <=> Isopentenyladenosine-5-triphosphate + Diphosphate  (cytoplasm)
   Genes: DV46_RS08720 or WP_000636083.1
2. 2-Isopentenyl-diphosphate:ADP delta2-isopentenyltransferase
   ADP + Dimethylallyl diphosphate + proton <=> Isopnetenyladenosine-5-diphosphate + Diphosphate  (cytoplasm)
   Genes: DV46_RS08720 or WP_000636083.1
Subsystem: Zeatin biosynthesis

1. 3-Hydroxypropionyl-CoA hydro-lyase
   3-hydroxypropanoyl-CoA(4-) <=> Water + acryloyl-CoA(4-)  (cytoplasm)
   Genes: WP_001124000.1 or DV46_RS05110
Subsystem: Carbon fixation pathways in prokaryotes

1. 4 hydroxybenzoate carboxy lyase phenol forming
   4-hydroxybenzoate + proton <=> Carbon dioxide + Phenol  (cytoplasm)
   Genes: WP_000226219.1
2. Acylamide aminohydrolase, EC 3.5.1.4
   Benzamide + Water => benzoate + Ammonium  (cytoplasm)
   Genes: DV46_RS04210
Subsystem: Aminobenzoate degradation

1. UDP-apiose:apigenin 7-O-beta-D-glucoside 2-O-beta-D-apiofuranosyltransferase
   Apigenin 7-O-beta-D-glucoside + UDP-apiose <=> Apigenin 7-O-[beta-D-apiosyl-(1->2)-beta-D-glucoside] + proton + UDP  (cytoplasm)
   Genes: DV46_RS04145
Subsystem: Plant polysaccharide degradation

1. Adenine Phosphoribosyltransferase, EC 2.4.2.7, 2.4.2.8
   Adenine + 5-Phospho-alpha-D-ribose 1-diphosphate => AMP + Diphosphate  (cytoplasm)
   Genes: WP_001006129.1 or DV46_RS06940
2. Guanine Phosphoribosyltransferase, EC 2.4.2.22, 2.4.2.7, 2.4.2.8
   Guanine + 5-Phospho-alpha-D-ribose 1-diphosphate => GMP + Diphosphate  (cytoplasm)
   Genes: DV46_RS05665
Subsystem: Nucleotide salvage pathway

1. biuret amidohydrolase
   Biuret + Water <=> Allophanate + Ammonium  (cytoplasm)
   Genes: WP_001185861.1 or DV46_RS05940
2. Biuret amidohydrolase
   Biuret + Water + proton <=> Carbon dioxide + Ammonium + Urea  (cytoplasm)
   Genes: WP_001185861.1 or DV46_RS05940
Subsystem: Atrazine degradation

1. Benzamide diffusion extracellular to periplasm
   Benzamide [extracellular] <=> Benzamide [periplasm]
Subsystem: Transport, extracellular

1. (3S)-citryl-CoA oxaloacetate-lyase (acetyl-CoA-forming)
   (3S)-Citryl-CoA <=> Acetyl-CoA + proton + Oxaloacetate  (cytoplasm)
   Genes: WP_000208842.1 or DV46_RS04205
Subsystem: C5-branched dibasic acid metabolism

1. Cytochrome c peroxidase, EC 1.11.1.5
   2 Ferrocytochrome C + Hydrogen peroxide + 2 proton => 2 Ferricytochrome c + 2 Water  (cytoplasm)
   Genes: WP_000881268.1
2. Inorganic Diphosphatase, EC 3.6.1.1
   Water + Diphosphate => proton + 2 hydrogenphosphate  (cytoplasm)
   Genes: DV46_RS07790 or WP_001047002.1
Subsystem: Oxidative phosphorylation

1. Diphosphomevalonate Decarboxylase, Cytosol
   (R)-5-Diphosphomevalonate + ATP => ADP + Carbon dioxide + Isopentenyl diphosphate + hydrogenphosphate  (cytoplasm)
   Genes: WP_001889145.1
2. (2E,6E)-farnesyl-diphosphate diphosphate-lyase(alpha-farnesene-forming)
   Farnesyl diphosphate <=> alpha-Farnesene + Diphosphate  (cytoplasm)
   Genes: WP_001093997.1 or DV46_RS08005
Subsystem: Squalene and cholesterol synthesis

1. glutamyl-tRNA reductase, EC 1.2.1.70
   L-Glutamyl-tRNA(Glu) + proton + Nicotinamide adenine dinucleotide phosphate - reduced => L-Glutamate 1-semialdehyde + Nicotinamide adenine dinucleotide phosphate + tRNA (Glu)  (cytoplasm)
   Genes: WP_000418338.1 or DV46_RS03935
2. Glutamyl-tRNA synthetase, EC 6.1.1.17
   ATP + L-glutamate + tRNA (Glu) => AMP + L-Glutamyl-tRNA(Glu) + Diphosphate  (cytoplasm)
   Genes: DV46_RS04960
Subsystem: tRNA Charging

1. Glycolate oxidase, EC 1.1.3.15
   glycolate + O2 => glyoxylate + Hydrogen peroxide  (cytoplasm)
   Genes: DV46_RS07245
2. (S)-2-Hydroxy-acid:oxygen 2-oxidoreductase
   O2 + (S)-2-Hydroxy acid <=> 2-Oxocarboxylate + Hydrogen peroxide  (cytoplasm)
   Genes: DV46_RS07245
Subsystem: Glyoxylate and dicarboxylate metabolism

1. geranial:NAD+ oxidoreductase
   Water + Nicotinamide adenine dinucleotide + trans-Citral <=> Geranic acid + 2 proton + Nicotinamide adenine dinucleotide - reduced  (cytoplasm)
   Genes: DV46_RS08485 or WP_000860906.1
Subsystem: Geraniol degradation

1. Sphingomyelin Phosphodiesterase, EC 3.1.4.12
   Water + sphingomyelin betaine => choline phosphate(1-) + N-acylsphingosine + proton  (cytoplasm)
   Genes: DV46_RS03285 or WP_001233587.1
Subsystem: Sphingolipid metabolism

1. Cystathionine Gamma-Lyase, EC 4.4.1.1
   Water + selenomethionine <=> 2-Oxobutanoate + Methaneselenol + Ammonium  (cytoplasm)
   Genes: 992060.3.204.peg
2. Selanocystathionine Beta-Synthase, EC 4.2.1.22
   Selenohomocysteine + L-serine => Water + Selenocystathionine  (cytoplasm)
   Genes: DV46_RS03300
Subsystem: Selenoamino acid metabolism

1. iad[c] amidohydrolase, EC 3.5.1.4
   Water + Indole-3-acetamide => indole-3-acetate + Ammonium  (cytoplasm)
   Genes: DV46_RS04210
2. Imidazolonepropionase, EC 3.5.2.7
   4-Imidazolone-5-propanoate + Water => N-Formimidoyl-L-glutamate + proton  (cytoplasm)
   Genes: DV46_RS10105 or WP_000604475.1
Subsystem: Histidine metabolism

1. 3-Sulfoalanine Carboxy-Lyase, EC 4.1.1.15, 4.1.1.29
   L-cysteate(1-) + proton => Carbon dioxide + Taurine  (cytoplasm)
   Genes: DV46_RS05460 or WP_001158565.1
2. L-arginine:taurine amidinotransferase
   L-arginine + Taurine <=> Ornithine + Taurocyamine  (cytoplasm)
   Genes: DV46_RS09855 or WP_001155077.1
Subsystem: Taurine and hypotaurine metabolism

1. [Protein]-L-serine epimerase
   Protein serine <=> [Protein]-D-serine  (cytoplasm)
   Genes: WP_000690381.1 or DV46_RS07050
2. ATP:protein-L-histidine N(pi)-phosphotransferase
   ATP + Protein histidine => ADP + proton + Protein N-pros-phosphohistidine  (cytoplasm)
   Genes: WP_000404818.1 or DV46_RS06480
Subsystem: Histone phosphorylation

1. cis-2-Methyl-5-isopropylhexa-2,5-dienal dehydrogenase
   cis-2-Methyl-5-isopropylhexa-2,5-dienal + Water + Nicotinamide adenine dinucleotide <=> cis-2-Methyl-5-isopropylhexa-2,5-dienoic acid + 2 proton + Nicotinamide adenine dinucleotide - reduced  (cytoplasm)
   Genes: WP_000860906.1 or DV46_RS08485
2. trans-2-Methyl-5-isopropylhexa-2,5-dienal dehydrogenase
   Water + Nicotinamide adenine dinucleotide + trans-2-Methyl-5-isopropylhexa-2,5-dienal <=> 2 proton + Nicotinamide adenine dinucleotide - reduced + trans-2-Methyl-5-isopropylhexa-2,5-dienoic acid  (cytoplasm)
   Genes: WP_000860906.1 or DV46_RS08485
Subsystem: Limonene and pinene degradation

1. Spore photoproduct lyase (EC 4.1.99.-)
   2-Methylnaphthalene + Fumarate => Naphthyl-2-methyl-succinic acid  (cytoplasm)
   Genes: WP_000603430.1
Subsystem: Naphthalene degradation

1. (Z)-phenylacetaldehyde-oxime hydro-lyase
   (Z)-Phenylacetaldehyde oxime <=> Benzyl cyanide + Water  (cytoplasm)
   Genes: WP_000946043.1 or DV46_RS08235
Subsystem: Cyanoamino acid metabolism

1. Sucrose:sucrose 1F-beta-D-fructosyltransferase
   2 Sucrose <=> 1F-beta-D-Fructosylsucrose + D-glucose  (cytoplasm)
   Genes: WP_000559433.1
Subsystem: Starch and sucrose metabolism

1. S-Adenosyl-L-methionine:unsaturated-phospholipid methyltransferase
   S-Adenosyl-L-methionine + Phospholipid olefinic fatty acid <=> S-Adenosyl-L-homocysteine + proton + Phospholipid methylene fatty acid  (cytoplasm)
   Genes: DV46_RS09795
Subsystem: Isoquinoline alkaloid biosynthesis

1. Peptide-methionine thioredoxin-disulfide S-oxidoreductase
   Water + Peptide-L-methionine + Oxidized thioredoxin <=> Peptide-L-methionine (R)-S-oxide + Reduced thioredoxin  (cytoplasm)
   Genes: DV46_RS03860 or WP_000866596.1
Subsystem: Others

1. Isocitrate:NADP+ Oxidoreductase (Decarboxylating) Ec:1.1.1.42
   Isocitrate + Nicotinamide adenine dinucleotide phosphate <=> oxalatosuccinate(3-) + proton + Nicotinamide adenine dinucleotide phosphate - reduced  (cytoplasm)
   Genes: DV46_RS02890
2. Oxalosuccinate:NADP+ Oxidoreductase (Decarboxylating) Ec:1.1.1.42
   oxalatosuccinate(3-) + proton => 2-Oxoglutarate + Carbon dioxide  (cytoplasm)
   Genes: DV46_RS02890
Subsystem: Unassigned

1. ATP:Pantothenate 4-Phosphotransferase, EC 2.7.1.33
   N-[(R)-pantothenoyl]-L-cysteinate + ATP <=> N-((R)-4-Phosphopantothenoyl)-L-cysteine + ADP + proton  (cytoplasm)
   Genes: WP_025444838.1
Subsystem: CoA catabolism

1. Alcohol Dehydrogenase Bile Acid Biosynthesis
   Nicotinamide adenine dinucleotide + 5beta-cholestane-3alpha,7alpha,26-triol <=> proton + Nicotinamide adenine dinucleotide - reduced + 3alpha,7alpha-dihydroxy-5beta-cholestan-26-al  (cytoplasm)
   Genes: DV46_RS05090
Subsystem: Bile acid synthesis